One subsystem of iYL1228 strain model KP12781, a genome-scale metabolic model of Klebsiella pneumoniae strain KP12781: 132 reactions and 118 genes.

reaction | equation | compartment | EC | gene rule | PMID
S-Propane-1,2-diol facilitated transport | (S)-Propane-1,2-diol [extracellular space] <=> (S)-Propane-1,2-diol [cytosol] | several | - | pduF | -
Propanediol dehydratase | (S)-Propane-1,2-diol => H2O + Propanal | cytosol | 4.2.1.28 | pduD and pduC and pduE | -
Alcohol dehydrogenase Propanal | H+ + Nicotinamide adenine dinucleotide - reduced + Propanal => Nicotinamide adenine dinucleotide + 1-Propanol | cytosol | 1.1.1.1, 1.1.1.2, 1.1.1.202 | pduQ | -
Aldehyde dehydrogenase (propanal, NADP) | H2O + Nicotinamide adenine dinucleotide phosphate + Propanal => 2 H+ + Nicotinamide adenine dinucleotide phosphate - reduced + Propionate (n-C3:0) | cytosol | - | aldB | -
Propionate kinase | ADP C10H12N5O10P2 + Propanoyl phosphate <=> ATP C10H12N5O13P3 + Propionate (n-C3:0) | cytosol | 2.7.2.15 | pduW or otsB or tdcD | -
Methylmalonate-semialdehyde dehydrogenase (propanol) | Coenzyme A + Nicotinamide adenine dinucleotide + Propanal => H+ + Nicotinamide adenine dinucleotide - reduced + Propanoyl-CoA | cytosol | 1.2.1.87 | pduP | -
Phosphate acetyltransferase | Phosphate + Propanoyl-CoA => Coenzyme A + Propanoyl phosphate | cytosol | 2.3.1.222, 2.3.1.8 | pta | -
3-hydroxycinnamate hydroxylase | 3-hydroxycinnamic acid + H+ + Nicotinamide adenine dinucleotide - reduced + O2 => 2,3-dihydroxicinnamic acid + H2O + Nicotinamide adenine dinucleotide | cytosol | 1.14.13.127 | mhpA | -
2,3-dihydroxycinnamate 1,2-dioxygenase | 2,3-dihydroxicinnamic acid + O2 => H+ + 2-hydroxy-6-ketononatrienedioate | cytosol | 1.13.11.16 | mhpB | -
2-hydroxy-6-ketononotrienedioate hydrolase | H2O + 2-hydroxy-6-ketononatrienedioate => Fumarate + H+ + 2-Oxopent-4-enoate | cytosol | 3.7.1.14 | mhpC | -
2-oxopent-4-enoate hydratase | H2O + 2-Oxopent-4-enoate => 4-Hydroxy-2-oxopentanoate | cytosol | 4.2.1.80 | mhpD | -
4-hydroxy-2-oxopentanoate aldolase | 4-Hydroxy-2-oxopentanoate => Acetaldehyde + Pyruvate | cytosol | 4.1.2, 4.1.2.n4, 4.1.3.39 | mhpE | -
Aldehyde dehydrogenase (acetaldehyde, NAD) | Acetaldehyde + H2O + Nicotinamide adenine dinucleotide => Acetate + 2 H+ + Nicotinamide adenine dinucleotide - reduced | cytosol | 1.2.1.3, 1.2.1.5 | KPN_01018 | -
Aldehyde dehydrogenase (acetaldehyde, NADP) | Acetaldehyde + H2O + Nicotinamide adenine dinucleotide phosphate => Acetate + 2 H+ + Nicotinamide adenine dinucleotide phosphate - reduced | cytosol | 1.2.1.-, 1.2.1.4, 1.2.1.5 | aldB | -
2-dehydro-3-deoxy-6-phosphogalactonate aldolase | 2-Dehydro-3-deoxy-D-galactonate 6-phosphate <=> Glyceraldehyde 3-phosphate + Pyruvate | cytosol | 4.1.2.21, 4.1.2.55 | dgoA | -
3-(3-hydroxy-phenyl)propionate hydroxylase | 3-(3-hydroxy-phenyl)propionate + H+ + Nicotinamide adenine dinucleotide - reduced + O2 => 3-(2,3-Dihydroxyphenyl)propanoate + H2O + Nicotinamide adenine dinucleotide | cytosol | 1.14.13.127 | mhpA | -
2,3-dihydroxypheylpropionate 1,2-dioxygenase | 3-(2,3-Dihydroxyphenyl)propanoate + O2 => H+ + 2-Hydroxy-6-oxonona-2,4-diene-1,9-dioate | cytosol | 1.13.11.16 | mhpB | -
2-hydroxy-6-ketonona-2,4-dienedioic acid hydrolase | H2O + 2-Hydroxy-6-oxonona-2,4-diene-1,9-dioate => H+ + 2-Oxopent-4-enoate + Succinate | cytosol | 3.7.1.14 | mhpC | -
Arabinose-5-phosphate isomerase | D-Ribulose 5-phosphate <=> D-Arabinose 5-phosphate | cytosol | 5.3.1.13 | gutQ or yrbH | -
Alpha-amylase | 1,4-alpha-D-glucan => Maltohexaose | cytosol | - | amyA | -
Amylomaltase (maltohexaose) | Maltose C12H22O11 + Maltohexaose => D-Glucose + Maltoheptaose | cytosol | 2.4.1.25 | malQ | -
D-glucose O-acetyltransferase | Acetyl-CoA + D-Glucose <=> 6-Acetyl-D-glucose + Coenzyme A | cytosol | 2.3.1.79 | maa | -
Xylose isomerase | D-Glucose <=> D-Fructose | cytosol | 5.3.1.5 | xylA | -
Hexokinase (D-fructose:ATP) | ATP C10H12N5O13P3 + D-Fructose => ADP C10H12N5O10P2 + D-Fructose 6-phosphate + H+ | cytosol | 2.7.1.1, 2.7.1.4 | yajF or KPN_00516 | -
Allulose 6-phosphate epimerase | Allulose 6-phosphate <=> D-Fructose 6-phosphate | cytosol | 5.1.3, 5.1.3.- | KPN_01700 | -
D-fructose 6-phosphate phosphatase | D-Fructose 6-phosphate + H2O => D-Fructose + Phosphate | cytosol | - | ybiV | -
Mannose-6-phosphate isomerase | D-Mannose 6-phosphate <=> D-Fructose 6-phosphate | cytosol | 5.3.1.8 | manA | -
Sorbitol-6-phosphate dehydrogenase | Nicotinamide adenine dinucleotide + D-Sorbitol 6-phosphate <=> D-Fructose 6-phosphate + H+ + Nicotinamide adenine dinucleotide - reduced | cytosol | 1.1.1.140 | srlD | -
Maltodextrin glucosidase (maltoheptaose) | H2O + Maltoheptaose => D-Glucose + Maltohexaose | cytosol | 3.2.1.20 | KPN_00852 or malZ | -
Maltodextrin glucosidase (maltohexaose) | H2O + Maltohexaose => D-Glucose + Maltopentaose | cytosol | 3.2.1.20 | KPN_00852 or malZ | -
Amylomaltase (maltopentaose) | Maltose C12H22O11 + Maltopentaose => D-Glucose + Maltohexaose | cytosol | 2.4.1.25 | malQ | -
Maltodextrin phosphorylase (maltohexaose) | Maltohexaose + Phosphate <=> D-Glucose 1-phosphate + Maltopentaose | cytosol | 2.4.1.1 | malP | -
Maltodextrin phosphorylase (maltopentaose) | Maltopentaose + Phosphate <=> D-Glucose 1-phosphate + Maltotetraose | cytosol | 2.4.1.1 | malP | -
Maltodextrin phosphorylase (maltoheptaose) | Maltoheptaose + Phosphate <=> D-Glucose 1-phosphate + Maltohexaose | cytosol | 2.4.1.1 | malP | -
Phosphoglucomutase | D-Glucose 1-phosphate <=> D-Glucose 6-phosphate | cytosol | 5.4.2.2, 5.4.2.5, 5.4.2.8 | yqaB or pgm | -
Alpha,alpha-trehalose-phosphate synthase (UDP-forming) | D-Glucose 6-phosphate + UDPglucose => H+ + Alpha,alpha'-Trehalose 6-phosphate + UDP C9H11N2O12P2 | cytosol | 2.4.1.15 | otsA | -
Trehalose-6-phosphate hydrolase | H2O + Alpha,alpha'-Trehalose 6-phosphate => D-Glucose 6-phosphate + D-Glucose | cytosol | 3.2.1.122, 3.2.1.93 | treC | -
Trehalose-phosphatase | H2O + Alpha,alpha'-Trehalose 6-phosphate => Phosphate + Trehalose | cytosol | 3.1.3.12 | otsB or tdcD | -
Alpha,alpha-trehalase | H2O + Trehalose => 2 D-Glucose | cytosol | 3.2.1.28 | treF | -
UDPglucose--hexose-1-phosphate uridylyltransferase | Alpha-D-Galactose 1-phosphate + UDPglucose <=> D-Glucose 1-phosphate + UDPgalactose | cytosol | 2.7.7.12 | galT | -
UDPglucose 4-epimerase | UDPglucose <=> UDPgalactose | cytosol | 5.1.3.2 | galE | -
Amylomaltase (maltotetraose) | Maltose C12H22O11 + Maltotetraose => D-Glucose + Maltopentaose | cytosol | 2.4.1.25 | malQ | -
Maltodextrin glucosidase (maltopentaose) | H2O + Maltopentaose => D-Glucose + Maltotetraose | cytosol | 3.2.1.20, 3.2.1.74 | KPN_00852 or malZ | -
Maltodextrin glucosidase (maltotetraose) | H2O + Maltotetraose => D-Glucose + Maltotriose C18H32O16 | cytosol | - | KPN_00852 or malZ | -
Amylomaltase (maltotriose) | Maltose C12H22O11 + Maltotriose C18H32O16 => D-Glucose + Maltotetraose | cytosol | 2.4.1.25 | malQ | -
Maltodextrin glucosidase (maltotriose) | H2O + Maltotriose C18H32O16 => D-Glucose + Maltose C12H22O11 | cytosol | 3.2.1.20 | KPN_00852 or malZ | -
Maltose O-acetyltransferase | Acetyl-CoA + Maltose C12H22O11 <=> Acetyl-maltose + Coenzyme A | cytosol | 2.3.1.79 | maa | -
Alpha-amylase (periplasm) | 1,4-alpha-D-glucan => Maltohexaose | periplasm | - | malS | -
Arbutin 6-phosphate glucohydrolase | Arbutin 6-phosphate + H2O => D-Glucose 6-phosphate + Hydroquinone | cytosol | 3.2.1.86 | bglA | -
Adenosine hydrolase | Adenosine + H2O => Adenine + D-Ribose | cytosol | 3.2.2.1, 3.2.2.7, 3.2.2.8 | rihC | -
Ribokinase | ATP C10H12N5O13P3 + D-Ribose => ADP C10H12N5O10P2 + H+ + Alpha-D-Ribose 5-phosphate | cytosol | 2.7.1.15 | rbsK | -
Phosphopentomutase | Alpha-D-Ribose 1-phosphate <=> Alpha-D-Ribose 5-phosphate | cytosol | 5.4.2, 5.4.2.2, 5.4.2.7 | deoB | -
Ribose 5-phosphate phosphatase | H2O + Alpha-D-Ribose 5-phosphate => Phosphate + D-Ribose | cytosol | - | ybiV | -
Alcohol dehydrogenase (glycerol) | D-Glyceraldehyde + H+ + Nicotinamide adenine dinucleotide - reduced <=> Glycerol + Nicotinamide adenine dinucleotide | cytosol | 1.1.1.21, 1.1.1.72 | KPN_01952 | -
Glycerol dehydrogenase | Glycerol + Nicotinamide adenine dinucleotide => Dihydroxyacetone + H+ + Nicotinamide adenine dinucleotide - reduced | cytosol | 1.1.1.6 | dhaD or gldA | -
Glycerol kinase | ATP C10H12N5O13P3 + Glycerol => ADP C10H12N5O10P2 + Glycerol 3-phosphate + H+ | cytosol | 2.7.1.30 | glpK | -
Glycerol-3-phosphate dehydrogenase (NADP) | Glycerol 3-phosphate + Nicotinamide adenine dinucleotide phosphate <=> Dihydroxyacetone phosphate + H+ + Nicotinamide adenine dinucleotide phosphate - reduced | cytosol | 1.1.1.94 | gpsA | -
L-fuculose 1-phosphate aldolase | L-Fuculose 1-phosphate <=> Dihydroxyacetone phosphate + L-Lactaldehyde | cytosol | 4.1.2.17 | fucA or ygbL | -
Rhamnulose-1-phosphate aldolase | L-Rhamnulose 1-phosphate <=> Dihydroxyacetone phosphate + L-Lactaldehyde | cytosol | 4.1.2.19 | rhaD | -
Lactaldehyde dehydrogenase | H2O + L-Lactaldehyde + Nicotinamide adenine dinucleotide => 2 H+ + L-Lactate + Nicotinamide adenine dinucleotide - reduced | cytosol | 1.2.1.22 | aldA | -
Glycerol-3-phosphatase | Glycerol 3-phosphate + H2O => Glycerol + Phosphate | cytosol | 3.1.3.2, 3.1.3.21 | ybiV | -
Aldehyde dehydrogenase (phenylacetaldehyde, NAD) | H2O + Nicotinamide adenine dinucleotide + Phenylacetaldehyde => 2 H+ + Nicotinamide adenine dinucleotide - reduced + Phenylacetic acid | cytosol | 1.2.1.39, 1.2.1.5 | feaB | -
Phenylacetate-CoA ligase | ATP C10H12N5O13P3 + Coenzyme A + Phenylacetic acid => AMP C10H12N5O7P + Phenylacetyl-CoA + Diphosphate | cytosol | 6.2.1.30 | paaK | -
Allose 6-phosphate isomerase | D-Allose 6-phosphate <=> Allulose 6-phosphate | cytosol | 5.3.1.6 | KPN_01125 | -
Altronate hydrolase | D-Altronate => 2-Dehydro-3-deoxy-D-gluconate + H2O | cytosol | 4.2.1.7 | uxaA | -
2-dehydro-3-deoxygluconokinase | 2-Dehydro-3-deoxy-D-gluconate + ATP C10H12N5O13P3 => 2-Dehydro-3-deoxy-D-gluconate 6-phosphate + ADP C10H12N5O10P2 + H+ | cytosol | 2.7.1.178, 2.7.1.45 | kdgK | -
N-acetylmannosamine 6-phosphate epimerase | N-Acetyl-D-mannosamine 6-phosphate <=> N-Acetyl-D-glucosamine 6-phosphate | cytosol | 5.1.3.9 | nanE | -
N-acetylglucosamine-6-phosphate deacetylase | N-Acetyl-D-glucosamine 6-phosphate + H2O => Acetate + D-Glucosamine 6-phosphate | cytosol | 3.5.1.25 | nagA | -
Glucosamine-6-phosphate deaminase | D-Glucosamine 6-phosphate + H2O => D-Fructose 6-phosphate + Ammonium | cytosol | 3.5.99.6 | nagB | -
L-arabinose isomerase | L-Arabinose <=> L-Ribulose | cytosol | 5.3.1.4, 5.3.1.5 | araA | -
L-ribulokinase (L-ribulose) | ATP C10H12N5O13P3 + L-Ribulose => ADP C10H12N5O10P2 + H+ + L-Ribulose 5-phosphate | cytosol | 2.7.1.16 | araB | -
L-ribulose-phosphate 4-epimerase | L-Ribulose 5-phosphate <=> D-Xylulose 5-phosphate | cytosol | 5.1.3.4 | sgaE or araD | -
L-ascorbate 6-phosphate lactonase | L-ascorbate-6-phosphate + H2O => 3-keto-L-gulonate-6-phosphate + H+ | cytosol | 3.1.1, 3.1.1.- | yjfR | -
3-keto-L-gulonate 6-phosphate decarboxylase | 3-keto-L-gulonate-6-phosphate + H+ => CO2 + L-Xylulose 5-phosphate | cytosol | 4.1.1.85 | sgaH | -
L-xylulose 5-phosphate 3-epimerase | L-Xylulose 5-phosphate => L-Ribulose 5-phosphate | cytosol | 5.-.-.-, 5.1.3.22 | sgaU | -
Acetyl-CoA:butyrate-CoA transferase | Acetyl-CoA + Butyrate (n-C4:0) => Acetate + Butanoyl-CoA | cytosol | 2.8.3.8 | KPN_02054 and KPN_01538 | -
Cytidine hydrolase | Cytidine + H2O => Cytosine + D-Ribose | cytosol | 3.2.2.3, 3.2.2.8 | rihC or KPN_01912 | -
2,3-diaminopropionate amonnia lyase | 2,3-diaminopropionate + H2O => 2 Ammonium + Pyruvate | cytosol | 4.3.1.15 | KPN_00963 | -
2,5-diketo-D-gluconate reductase | 2,5-diketo-D-gluconate + H+ + Nicotinamide adenine dinucleotide phosphate - reduced => 2-Dehydro-L-gulonate + Nicotinamide adenine dinucleotide phosphate | cytosol | - | dkgB or dkgA | -
L-fucose isomerase | L-Fucose <=> L-fuculose | cytosol | 5.3.1.3 | fucI | -
L-fuculokinase | ATP C10H12N5O13P3 + L-fuculose => ADP C10H12N5O10P2 + L-Fuculose 1-phosphate + H+ | cytosol | 2.7.1.51 | fucK | -
Fructose-1-phosphate kinase | ATP C10H12N5O13P3 + D-Fructose 1-phosphate => ADP C10H12N5O10P2 + D-Fructose 1,6-bisphosphate + H+ | cytosol | 2.7.1.56 | fruK | -
Glycerol 2-phosphate phosphatase (periplasmic) | Glycerol 2-phosphate + H2O => Glycerol + Phosphate | periplasm | 3.1.3.19 | aphA | -
Galactarate dehydratase | D-Galactarate => 5-Dehydro-4-deoxy-D-glucarate + H2O | cytosol | 4.2.1.42 | garD | -
5-dehydro-4-deoxyglucarate aldolase | 5-Dehydro-4-deoxy-D-glucarate => 2-Hydroxy-3-oxopropanoate + Pyruvate | cytosol | 4.1.2.20 | garL | -
Galactonate dehydratase | D-Galactonate => 2-Dehydro-3-deoxy-D-galactonate + H2O | cytosol | 4.2.1.140, 4.2.1.6 | dgoD | -
2-dehydro-3-deoxygalactonokinase | 2-Dehydro-3-deoxy-D-galactonate + ATP C10H12N5O13P3 => 2-Dehydro-3-deoxy-D-galactonate 6-phosphate + ADP C10H12N5O10P2 + H+ | cytosol | 2.7.1.178, 2.7.1.58 | dgoK | -
Aldose-1-epimerase | Beta D-Galactose => D-Galactose | periplasm | 5.1.3.3 | galM | -
A-galactosidase (melibiose) | H2O + Melibiose C12H22O11 => D-Galactose + D-Glucose | cytosol | 3.2.1.22 | KPN_00852 or malZ or melA or KPN_04203 or melA or KPN_04203 | -
Galactokinase | ATP C10H12N5O13P3 + D-Galactose <=> ADP C10H12N5O10P2 + Alpha-D-Galactose 1-phosphate + H+ | cytosol | 2.7.1.6 | galK | -
Glucarate dehydratase | D-Glucarate => 5-Dehydro-4-deoxy-D-glucarate + H2O | cytosol | 4.2.1.40 | gudD or gudX | -
Gluconokinase | ATP C10H12N5O13P3 + D-Gluconate => 6-Phospho-D-gluconate + ADP C10H12N5O10P2 + H+ | cytosol | 2.7.1.12 | gntK | -
Glucuronate isomerase (D-glucuronate) | D-Glucuronate <=> D-Fructuronate | cytosol | 5.3.1.12 | uxaC | -
Glucuronate isomerase (D-galacturonate) | D-Galacturonate <=> D-Tagaturonate | cytosol | 5.3.1.12 | uxaC | -
Tagaturonate reductase | D-Altronate + Nicotinamide adenine dinucleotide <=> H+ + Nicotinamide adenine dinucleotide - reduced + D-Tagaturonate | cytosol | 1.1.1.58 | uxaB | -
Hydroxypyruvate reductase (NADH) | H+ + Hydroxypyruvate + Nicotinamide adenine dinucleotide - reduced => (R)-Glycerate + Nicotinamide adenine dinucleotide | cytosol | 1.1.1.26, 1.1.1.29, 1.1.1.81 | ycdW | -
Hydroxypyruvate reductase (NADPH) | H+ + Hydroxypyruvate + Nicotinamide adenine dinucleotide phosphate - reduced => (R)-Glycerate + Nicotinamide adenine dinucleotide phosphate | cytosol | 1.1.1, 1.1.1.79, 1.1.1.81 | ycdW | -
Acetyl-CoA:hexanoate-CoA transferase | Acetyl-CoA + Hexanoate (n-C6:0) => Acetate + Hexanoyl-CoA (n-C6:0CoA) | cytosol | 2.8.3.8 | KPN_02054 and KPN_01538 | -
B-galactosidase | H2O + Lactose C12H22O11 => D-Galactose + D-Glucose | cytosol | 3.2.1.108, 3.2.1.23 | lacZ | -
B-galactosidase | H2O + Lactose C12H22O11 => D-Galactose + D-Glucose | periplasm | 3.2.1.108, 3.2.1.23 | bglX | -
Lyxose isomerase | L-Lyxose => L-Xylulose | cytosol | 5.3.1.- | rhaA | -
L-xylulokinase | ATP C10H12N5O13P3 + L-Xylulose => ADP C10H12N5O10P2 + H+ + L-Xylulose 5-phosphate | cytosol | 2.7.1.53 | araB | -
Malate decarboxylating oxidoreductase (decarboxylating) | D-Malate + Nicotinamide adenine dinucleotide => CO2 + Nicotinamide adenine dinucleotide - reduced + Pyruvate | cytosol | 1.1.1.83 | KPN_01015 | -
D-mannonate hydrolyase | D-Mannonate => 2-Dehydro-3-deoxy-D-gluconate + H2O | cytosol | 4.2.1.8 | KPN_02604 | -
2-Oxobutanoate formate lyase | 2-Oxobutanoate + Coenzyme A => Formate + Propanoyl-CoA | cytosol | 2.3.1, 2.3.1.54 | (pflB and pflA) or (yfiD and pflA and pflB) | -
Phosphofructokinase | ATP C10H12N5O13P3 + D-Tagatose 6-phosphate => ADP C10H12N5O10P2 + H+ + D-Tagatose 1,6-biphosphate | cytosol | 2.7.1.11, 2.7.1.144, 2.7.1.56 | pfkA | -
Phosphoglycolate phosphatase | 2-Phosphoglycolate + H2O => Glycolate C2H3O3 + Phosphate | cytosol | 3.1.3.18 | gph | -
Phosphomannomutase | D-Mannose 1-phosphate <=> D-Mannose 6-phosphate | cytosol | 5.4.2.8 | - | -
Mannose 6-phosphate phosphatase | H2O + D-Mannose 6-phosphate => D-Mannose + Phosphate | cytosol | - | ybiV | -
Phosphopentomutase 2 (deoxyribose) | 2-Deoxy-D-ribose 1-phosphate <=> 2-Deoxy-D-ribose 5-phosphate | cytosol | 5.4.2.7 | deoB | -
Deoxyribose-phosphate aldolase | 2-Deoxy-D-ribose 5-phosphate => Acetaldehyde + Glyceraldehyde 3-phosphate | cytosol | 4.1.2.4 | deoC | -
Ribose-1,5-bisphosphokinase | ATP C10H12N5O13P3 + D-Ribose 1,5-bisphosphate => ADP C10H12N5O10P2 + 5-Phospho-alpha-D-ribose 1-diphosphate | cytosol | 2.7.4.23 | phnN | -
Ribose 5-phosphate phosphatase | H2O + Alpha-D-Ribose 5-phosphate => Phosphate + D-Ribose | periplasm | - | aphA | -
L-rhamnose isomerase | L-Rhamnose <=> L-Rhamnulose | cytosol | 5.3.1.14 | rhaA | -
Rhamnulokinase | ATP C10H12N5O13P3 + L-Rhamnulose => ADP C10H12N5O10P2 + H+ + L-Rhamnulose 1-phosphate | cytosol | 2.7.1.5 | rhaB | -
L(+)-tartrate dehydratase | L-tartrate => H2O + Oxaloacetate | cytosol | 4.2.1.32 | KPN_03640 and KPN_03639 | -
Taurine dioxygenase | 2-Oxoglutarate + O2 + Taurine C2H7NO3S => Aminoacetaldehyde + CO2 + H+ + Sulfite + Succinate | cytosol | 1.14.11.17 | tauD | -
Tetraacyldisaccharide 4'kinase | ATP C10H12N5O13P3 + Lipid A Disaccharide => ADP C10H12N5O10P2 + H+ + 2,3,2'3'-Tetrakis(beta-hydroxymyristoyl)-D-glucosaminyl-1,6-beta-D-glucosamine 1,4'-bisphosphate | cytosol | 2.7.1.130 | lpxK | -
Alpha,alpha-trehalase (periplasm) | H2O + Trehalose => 2 D-Glucose | periplasm | 3.2.1.28 | treA | -
UDP-N-acetyl-D-galactosamine pyrophosphohydrolase (periplasm) | H2O + UDP-N-acetyl-D-galactosamine => N-Acetyl-D-galactosamine 1-phosphate + 2 H+ + UMP C9H11N2O9P | periplasm | 3.6.1.45 | ushA | -
UDP-N-acetyl-D-glucosamine pyrophosphohydrolase (periplasm) | H2O + UDP-N-acetyl-D-glucosamine => N-Acetyl-D-glucosamine 1-phosphate + 2 H+ + UMP C9H11N2O9P | periplasm | 3.6.1.45 | ushA | -
UDPgalactose pyrophosphohydrolase | H2O + UDPgalactose => Alpha-D-Galactose 1-phosphate + 2 H+ + UMP C9H11N2O9P | periplasm | 3.6.1.45 | ushA | -
D-galactose 1-phosphatase | Alpha-D-Galactose 1-phosphate + H2O => D-Galactose + Phosphate | periplasm | 3.1.3.94 | agp | -
UDPglucose pyrophosphohydrolase | H2O + UDPglucose => D-Glucose 1-phosphate + 2 H+ + UMP C9H11N2O9P | periplasm | 3.6.1.45, 3.6.1.8, 3.6.1.9 | ushA | -
UDP-D-glucuronate pyrophosphohydrolase (periplasm) | H2O + UDP-D-glucuronate => D-Glucuronate 1-phosphate + 2 H+ + UMP C9H11N2O9P | periplasm | - | ushA | -
Uridine hydrolase | H2O + Uridine => D-Ribose + Uracil | cytosol | 3.2.2.3 | KPN_01912 or rihC | -
Xylose isomerase | D-Xylose <=> D-Xylulose | cytosol | 5.3.1.5 | xylA | -
Xylulokinase | ATP C10H12N5O13P3 + D-Xylulose => ADP C10H12N5O10P2 + H+ + D-Xylulose 5-phosphate | cytosol | 2.7.1.17 | xylB or KPN_02542 or araB | -
Gamma-glutamyl-gamma aminobutyric acid dehydrogenase | Gamma-glutamyl-gamma-butyraldehyde + H2O + Nicotinamide adenine dinucleotide phosphate <=> Gamma-glutamyl-gamma aminobutyric acid + 2 H+ + Nicotinamide adenine dinucleotide phosphate - reduced | cytosol | 1.2.1.- | KPN_01018 | -
Gamma-glutamyl-gamma-aminobutyric acid hydrolase | Gamma-glutamyl-gamma aminobutyric acid + H2O => 4-Aminobutanoate + L-Glutamate | cytosol | 3.5.1.94 | KPN_01020 | -
Gamma glutamyl putrescine synthase | ATP C10H12N5O13P3 + L-Glutamate + Putrescine => ADP C10H12N5O10P2 + Gamma-glutamyl-putrescine + H+ + Phosphate | cytosol | 6.3.1.11 | KPN_01021 | -
Gamma glutamyl putrescine oxidase | Gamma-glutamyl-putrescine + H2O + O2 => Gamma-glutamyl-gamma-butyraldehyde + Hydrogen peroxide + Ammonium | cytosol | - | KPN_01017 | -

Subsystem: Alternate Carbon Metabolism